One subsystem of Path2Models BMID000000141141, a genome-scale metabolic model of Agrobacterium radiobacter (strain K84 / ATCC BAA-868): 18 reactions and 14 genes.
The model assigns no subsystems; reactions are grouped by the KEGG pathway of their KEGG reaction, so a group may be only a fragment of its pathway. Arrows are two-way because the pipeline did not curate directions.

reaction | equation | compartment | EC | gene rule | PMID
Pyridoxamine-5'-phosphate:oxygen oxidoreductase (deaminating) | H2O + pyridoxamine 5'-phosphate(1-) + dioxygen <-> NH4(+) + pyridoxal 5'-phosphate + hydrogen peroxide | intracellular | 1.4.3.5 | Arad_1220 or MetaCyc_GHU8_942_MONOMER | -
Pyridoxamine:oxygen oxidoreductase (deaminating) | H2O + dioxygen + pyridoxaminium(1+) <-> NH4(+) + hydrogen peroxide + pyridoxal | intracellular | 1.4.3.5 | Arad_1220 | -
ATP:pyridoxal 5'-phosphotransferase | H(+) + pyridoxal 5'-phosphate + ADP <-> ATP + pyridoxal | intracellular | 2.7.1.35 | Arad_4923 | -
Pyridoxine:oxygen oxidoreductase (deaminating) | dioxygen + pyridoxine <-> hydrogen peroxide + pyridoxal | intracellular | 1.1.3.12, 1.4.3.5 | Arad_1220 | -
Pyridoxine:NADP+ 4-oxidoreductase | H(+) + pyridoxal + NADPH <-> pyridoxine + NADP(+) | intracellular | 1.1.1.65 | Arad_1220 | -
ATP:pyridoxine 5'-phosphotransferase | H(+) + pyridoxine 5'-phosphate(2-) + ADP <-> ATP + pyridoxine | intracellular | 2.7.1.-, 2.7.1.35 | Arad_4923 | -
pyridoxine-5'-phosphate phosphohydrolase | H2O + pyridoxine 5'-phosphate(2-) <-> pyridoxine + phosphate | intracellular | 3.1.3.74 | Arad_4923 | -
pyridoxal-5'-phosphate phosphohydrolase | pyridoxal + phosphate <-> pyridoxal 5'-phosphate + H2O | intracellular | 3.1.3.74 | Arad_4923 | -
Pyridoxine 5-phosphate:oxygen oxidoreductase | dioxygen + pyridoxine 5'-phosphate(2-) <-> pyridoxal 5'-phosphate + hydrogen peroxide | intracellular | 1.4.3.5 | Arad_1220 or MetaCyc_GHU8_5132_MONOMER or MetaCyc_GHU8_942_MONOMER | -
ATP:pyridoxal 5'-phosphotransferase | H(+) + pyridoxamine 5'-phosphate(1-) + ADP <-> ATP + pyridoxaminium(1+) | intracellular | 2.7.1.35 | Arad_4923 or MetaCyc_GHU8_3831_MONOMER | -
pyridoxamine-5'-phosphate phosphohydrolase | H2O + pyridoxamine 5'-phosphate(1-) <-> pyridoxaminium(1+) + phosphate | intracellular | 3.1.3.74 | Arad_4923 | -
pyridoxine 5'-phosphate synthase | H(+) + 2 H2O + pyridoxine 5'-phosphate(2-) + phosphate <-> 3-ammonio-2-oxopropyl phosphate(1-) + 1-deoxy-D-xylulose 5-phosphate(2-) | intracellular | 2.6.99.2 | Arad_2885 or MetaCyc_GHU8_2232_MONOMER | -
R07406 | 2 H(+) + (2S)-2-amino-3-oxo-4-(phosphonatooxy)butanoate <-> 3-ammonio-2-oxopropyl phosphate(1-) + CO(2) | intracellular | 1.1.1.262 | - | -
O-Phospho-4-hydroxy-L-threonine phospho-lyase (adding water) | H2O + 4-(phosphonooxy)-L-threonine <-> 4-hydroxy-L-threonine + phosphate | intracellular | 4.2.3.1 | Arad_1264 | -
NAD-dependent threonine 4-phosphate dehydrogenase | 2 H(+) + NADH(2-) + (2S)-2-amino-3-oxo-4-(phosphonatooxy)butanoate <-> 4-(phosphonooxy)-L-threonine + NAD(+) | intracellular | 1.1.1.262 | Arad_1677 or Arad_8795 | -
D-erythrose 4-phosphate:NAD+ oxidoreductase | H2O + D-erythrose 4-phosphate(2-) + NAD(+) <-> 2 H(+) + NADH(2-) + 4-O-phosphonato-D-erythronate(3-) | intracellular | 1.2.1.72 | MetaCyc_GHU8_2896_MONOMER | -
4-phospho-D-erythronate:NAD+ 2-oxidoreductase | H(+) + NADH(2-) + (R)-3-hydroxy-2-oxo-4-(phosphonatoooxy)butanoate <-> 4-O-phosphonato-D-erythronate(3-) + NAD(+) | intracellular | 1.1.1.290 | MetaCyc_GHU8_2845_MONOMER | -
O-Phospho-4-hydroxy-L-threonine:2-oxoglutarate aminotransferase | 2-oxoglutarate + 4-(phosphonooxy)-L-threonine <-> (R)-3-hydroxy-2-oxo-4-(phosphonatoooxy)butanoate + L-glutamate | intracellular | 2.6.1.52 | Arad_3666 or MetaCyc_GHU8_2846_MONOMER | -

Subsystem: Vitamin B6 metabolism